Bacillus_subtilis_subsp._subtilis_str._168_SEED_model (yw595/SEED): TCA Cycle
Organism: Bacillus subtilis subsp. subtilis str. 168
14 reactions and 16 genes.

reaction | equation | compartment | EC | gene rule | PMID
rxn00248: (S)-malate:NAD+ oxidoreductase | NAD + L-Malate ⇌ NADH + Oxaloacetate + H+ | cytosol | 1.1.1.299, 1.1.1.37 | peg.2915 | -
rxn00256: Citrate oxaloacetate-lyase ((pro-3S)-CH2COO- -> acetyl-CoA) | H2O + Acetyl-CoA + Oxaloacetate → CoA + H+ + Citrate | cytosol | 2.3.3.3 | (peg.2917) or (peg.944) | -
rxn00973: citrate hydro-lyase | Citrate ⇌ Isocitrate | cytosol | 4.2.1.3 | peg.1804 | -
rxn01387: Isocitrate:NADP+ oxidoreductase (decarboxylating) | NADP + Isocitrate ⇌ NADPH + H+ + Oxalosuccinate | cytosol | 1.1.1.42 | peg.2916 | -
rxn00199: Oxalosuccinate:NADP+ oxidoreductase (decarboxylating) | H+ + Oxalosuccinate → CO2 + 2-Oxoglutarate | cytosol | 1.1.1.42 | peg.2916 | -
rxn00441: 2-Oxoglutarate:Thiamin diphosphate 2-oxidoreductase(decarboxylating | 2-Oxoglutarate + TPP + H+ → CO2 + 3-Carboxy-1-hydroxypropyl-ThPP | cytosol | 1.2.4.2 | peg.1942 | -
rxn02376: 3-Carboxy-1-hydroxypropyl-ThPP:lipoamde | Lipoamide + 3-Carboxy-1-hydroxypropyl-ThPP ⇌ TPP + S-Succinyldihydrolipoamide | cytosol | 1.2.4.2 | peg.1942 | -
rxn01872: succinyl-CoA:enzyme N6-(dihydrolipoyl)lysine S-succinyltransferase | Succinyl-CoA + Dihydrolipoamide ⇌ CoA + S-Succinyldihydrolipoamide | cytosol | 2.3.1.61 | peg.1941 | -
rxn01388: isocitrate hydro-lyase | Isocitrate ⇌ H2O + cis-Aconitate | cytosol | 4.2.1.3 | peg.1804 | -
rxn00974: citrate hydro-lyase | Citrate ⇌ H2O + cis-Aconitate | cytosol | 4.2.1.3 | peg.1804 | -
rxn00799: (S)-Malate hydro-lyase | L-Malate ⇌ H2O + Fumarate | cytosol | 4.2.1.2 | peg.3310 | -
rxn00288: Succinate:(acceptor) oxidoreductase | FAD + Succinate ⇌ Fumarate + FADH2 | cytosol | 1.3.99.1 | peg.2846 and peg.2847 and peg.2848 | -
rxn00285: Succinate:CoA ligase (ADP-forming) | ATP + CoA + Succinate ⇌ ADP + Phosphate + Succinyl-CoA | cytosol | 6.2.1.5 | peg.1611 and peg.1612 | -
rxn01241: Dihydrolipoamide:NAD+ oxidoreductase | NAD + Dihydrolipoamide ⇌ NADH + H+ + Lipoamide | cytosol | 1.8.1.4 | (peg.1463) or (peg.2410) or (peg.809) | -